long-chain fatty acid activation in an organism or community that the file does not name
Subsystem of akk_GCF_018847155.1 (Zhangjyfree/fast-mic-manuscript), a genome-scale metabolic model of an organism or community that the file does not name. It holds 33 reactions.

1. Butanoate:CoA ligase (AMP-forming) (rxn00873_c0), EC 6.2.1.2, 6.2.1.3
   ATP + CoA + Butyrate => PPi + H+ + AMP + Butyryl-CoA  (cytosol)
   KEGG R01176; MetaNetX MNXR106852

2. Palmitate:CoA ligase (AMP-forming) (rxn00947_c0), EC 6.2.1.2, 6.2.1.3
   ATP + CoA + Palmitate => PPi + H+ + AMP + Palmitoyl-CoA  (cytosol)
   KEGG R01280; MetaNetX MNXR99153

3. FACOAL140(ISO) (rxn05247_c0), EC 6.2.1.2, 6.2.1.3
   ATP + CoA + fa1 => PPi + AMP + fa1coa  (cytosol)

4. FACOAL150(anteiso) (rxn05248_c0), EC 6.2.1.2, 6.2.1.3
   ATP + CoA + fa4 => PPi + AMP + fa4coa  (cytosol)

5. FACOAL150(ISO) (rxn05249_c0), EC 6.2.1.2, 6.2.1.3
   ATP + CoA + fa3 => PPi + AMP + fa3coa  (cytosol)

6. FACOAL160(ISO) (rxn05250_c0), EC 6.2.1.2, 6.2.1.3
   ATP + CoA + fa6 => PPi + AMP + fa6coa  (cytosol)

7. FACOAL170(anteiso) (rxn05251_c0), EC 6.2.1.2, 6.2.1.3
   ATP + CoA + fa12 => PPi + AMP + fa12coa  (cytosol)

8. FACOAL170(ISO) (rxn05252_c0), EC 6.2.1.2, 6.2.1.3
   ATP + CoA + fa11 => PPi + AMP + fa11coa  (cytosol)

9. acyl-coenzyme A ligase (rxn05736_c0), EC 6.2.1.2, 6.2.1.3
   ATP + CoA + Myristic acid => PPi + H+ + AMP + Myristoyl-CoA  (cytosol)

10. fatty-acid-CoA ligase (decanoate transport via vectoral Co-A coupling) (rxn08448_c0), EC 6.2.1.2, 6.2.1.3
   ATP [cytosol] + CoA [cytosol] + H+ [extracellular space] + Decanoate [extracellular space] => PPi [cytosol] + 2 H+ [cytosol] + AMP [cytosol] + Decanoyl-CoA [cytosol]

11. fatty-acid-CoA ligase (dodecanoate transport via vectoral Co-A coupling) (rxn08449_c0), EC 6.2.1.2, 6.2.1.3
   ATP [cytosol] + CoA [cytosol] + H+ [extracellular space] + ddca [extracellular space] => PPi [cytosol] + 2 H+ [cytosol] + AMP [cytosol] + Lauroyl-CoA [cytosol]

12. fatty-acid-CoA ligase (tetradecanoate transport via vectoral Co-A coupling) (rxn08450_c0), EC 6.2.1.2, 6.2.1.3
   ATP [cytosol] + CoA [cytosol] + H+ [extracellular space] + Myristic acid [extracellular space] => PPi [cytosol] + 2 H+ [cytosol] + AMP [cytosol] + Myristoyl-CoA [cytosol]

13. fatty-acid-CoA ligase (tetradecenoate transport via vectoral Co-A coupling) (rxn08451_c0), EC 6.2.1.2, 6.2.1.3
   ATP [cytosol] + CoA [cytosol] + H+ [extracellular space] + tetradecenoate [extracellular space] => PPi [cytosol] + H+ [cytosol] + AMP [cytosol] + Tetradecenoyl-CoA [cytosol]

14. fatty-acid-CoA ligase (hexadecanoate transport via vectoral Co-A coupling) (rxn08452_c0), EC 6.2.1.2, 6.2.1.3
   ATP [cytosol] + CoA [cytosol] + H+ [extracellular space] + Palmitate [extracellular space] => PPi [cytosol] + 2 H+ [cytosol] + AMP [cytosol] + Palmitoyl-CoA [cytosol]

15. fatty-acid-CoA ligase (hexadecenoate transport via vectoral Co-A coupling) (rxn08453_c0), EC 6.2.1.2, 6.2.1.3
   ATP [cytosol] + CoA [cytosol] + H+ [extracellular space] + hexadecenoate [extracellular space] => PPi [cytosol] + H+ [cytosol] + AMP [cytosol] + Hexadecenoyl-CoA [cytosol]

16. fatty-acid-CoA ligase (octadecanoate transport via vectoral Co-A coupling) (rxn08454_c0), EC 6.2.1.2, 6.2.1.3
   ATP [cytosol] + CoA [cytosol] + H+ [extracellular space] + ocdca [extracellular space] => PPi [cytosol] + 2 H+ [cytosol] + AMP [cytosol] + strcoa [cytosol]

17. fatty-acid-CoA ligase (octadecenoate transport via vectoral Co-A coupling) (rxn08455_c0), EC 6.2.1.2, 6.2.1.3
   ATP [cytosol] + CoA [cytosol] + H+ [extracellular space] + octadecenoate [extracellular space] => PPi [cytosol] + H+ [cytosol] + AMP [cytosol] + Octadecenoyl-CoA [cytosol]

18. fatty-acid-CoA ligase (hexanoate transport via vectoral Co-A coupling) (rxn08456_c0), EC 6.2.1.2, 6.2.1.3
   ATP [cytosol] + CoA [cytosol] + H+ [extracellular space] + Hexanoate [extracellular space] => PPi [cytosol] + 2 H+ [cytosol] + AMP [cytosol] + Hexanoyl-CoA [cytosol]

19. fatty-acid-CoA ligase (octanoate transport via vectoral Co-A coupling) (rxn08457_c0), EC 6.2.1.2, 6.2.1.3
   ATP [cytosol] + CoA [cytosol] + H+ [extracellular space] + octanoate [extracellular space] => PPi [cytosol] + 2 H+ [cytosol] + AMP [cytosol] + Octanoyl-CoA [cytosol]

20. octanoyl-CoA ligase (rxn09444_c0), EC 6.2.1.2, 6.2.1.3
   ATP + CoA + octanoate => PPi + H+ + AMP + Octanoyl-CoA  (cytosol)
   MetaNetX MNXR99205

21. fatty-acid--CoA ligase (octadecynoate) (rxn09447_c0), EC 6.2.1.2, 6.2.1.3
   ATP + CoA + octadecynoate => PPi + AMP + Octadecynoyl-CoA  (cytosol)

22. acyl-coenzyme A ligase (rxn09449_c0), EC 6.2.1.2, 6.2.1.3
   ATP + CoA + ocdca => PPi + H+ + AMP + strcoa  (cytosol)
   MetaNetX MNXR99164

23. acyl-coenzyme A ligase (rxn09452_c0), EC 6.2.1.2, 6.2.1.3
   ATP + CoA + ddca => PPi + H+ + AMP + Lauroyl-CoA  (cytosol)
   MetaNetX MNXR120051

24. fatty-acid--CoA ligase (decanoate), peroxisomal (rxn09453_c0), EC 6.2.1.2, 6.2.1.3
   ATP + CoA + Decanoate => PPi + H+ + AMP + Decanoyl-CoA  (cytosol)
   MetaNetX MNXR118203

25. fatty-acid--CoA ligase (Iso-C16:1) (rxn10019_c0), EC 6.2.1.2, 6.2.1.3
   ATP + CoA + Fatty acid (Iso-C16:1) <=> PPi + H+ + AMP + Iso-C16:1 CoA  (cytosol)

26. fatty-acid--CoA ligase (anteiso-C17:1) (rxn10020_c0), EC 6.2.1.2, 6.2.1.3
   ATP + CoA + Fatty acid (Anteiso-C17:1) <=> PPi + H+ + AMP + Anteiso-C17:1 CoA  (cytosol)

27. fatty-acid--CoA ligase (Iso-C17:1) (rxn10021_c0), EC 6.2.1.2, 6.2.1.3
   ATP + CoA + Fatty acid (Iso-C17:1) <=> PPi + H+ + AMP + Iso-C17:1 CoA  (cytosol)

28. fatty-acid--CoA ligase (Iso-C14:0) (rxn10404_c0), EC 6.2.1.2, 6.2.1.3
   ATP + CoA + fa1 => PPi + AMP + Iso-C14:0 CoA  (cytosol)

29. fatty-acid--CoA ligase (anteiso-C15:0) (rxn10405_c0), EC 6.2.1.2, 6.2.1.3
   ATP + CoA + fa4 => PPi + AMP + Anteiso-C15:0 CoA  (cytosol)

30. fatty-acid--CoA ligase (Iso-C15:0) (rxn10406_c0), EC 6.2.1.2, 6.2.1.3
   ATP + CoA + fa3 => PPi + AMP + Iso-C15:0 CoA  (cytosol)

31. fatty-acid--CoA ligase (Iso-C16:0) (rxn10407_c0), EC 6.2.1.2, 6.2.1.3
   ATP + CoA + fa6 => PPi + AMP + Iso-C16:0 CoA  (cytosol)

32. fatty-acid--CoA ligase (Iso-C17:0) (rxn10409_c0), EC 6.2.1.2, 6.2.1.3
   ATP + CoA + fa11 => PPi + AMP + Iso-C17:0 CoA  (cytosol)

33. acyl coa transferase (c18:1(c9)) (rxn12282_c0), EC 6.2.1.2, 6.2.1.3
   ATP + CoA + Oleate => PPi + H+ + AMP + cis-octadec-9-enoyl-coa  (cytosol)
   MetaNetX MNXR122919